One subsystem of AGORA2 Salmonella enterica subsp enterica serovar Heidelberg str 41563, a genome-scale metabolic model of Salmonella enterica subsp enterica serovar Heidelberg str 41563, version 2.01: 4 reactions and 9 genes.

1. Retinol Dehydrogenase (All-Trans), EC 1.1.1.1, 1.1.1.105
   NAD+ + All-trans-Retinol <-> H+ + NADH + All-trans-Retinal  (cytosol)
   Genes: SEEH1563_RS27055 or SEEH1563_RS26170 or WP_000864920.1 or SEEH1563_RS30920 or WP_000152574.1

2. Retinol Isomerase (11-Cis), EC 5.2.1.7
   All-trans-Retinol <-> 11-cis-retinol  (cytosol)
   Genes: WP_001216339.1

3. Long-Chain-Alcohol O-Fatty-Acyltransferase, EC 2.3.1.75, 2.3.1.76, 2.3.1.135
   Palmitoyl-CoA (n-C16:0CoA) + 11-cis-retinol <-> 11-Cis-Retinyl-Palmitate + CoA  (cytosol)
   Genes: WP_000086692.1 or SEEH1563_RS31615 or WP_000582915.1

4. Acyl-CoA:retinol O-acyltransferase
   Acyl coenzyme A + All-trans-Retinol <-> Retinyl Ester + CoA + H+  (cytosol)
   Genes: WP_000086692.1 or SEEH1563_RS31615 or WP_000582915.1

Subsystem: Vitamin A metabolism